# Bacterial secretion system - Clostridium tetani E88
KEGG pathway ctc03070
Organism: Clostridium tetani E88 (Prokaryotes > Bacteria > Clostridia > Clostridium)
The steps and any description are KEGG's general ones. This genome's genes are matched to them by orthology.
Class: Environmental Information Processing > Membrane transport

[Genes]
- secD (CTC_02205): protein translocase subunit secD [K03072]
- secF (CTC_02203): protein translocase subunit secF [K03074]
- secY (CTC_02584): protein translocase subunit secY [K03076]
- yajC (CTC_02208): protein translocase subunit yajC [K03210]
- CTC_00096: conserved membrane protein [K03217]
- secA (CTC_00327): protein translocase subunit secA [K03070; EC 7.4.2.8]
- ftsY (CTC_01246): signal recognition particle receptor ftsY [K03110]
- CTC_01249: signal recognition particle, subunit ffh/srp54 [K03106; EC 3.6.5.4]
